Folate biosynthesis in Carnobacterium maltaromaticum
Subsystem of Carnobacterium_maltaromaticum_S41_bc36_testmultiplegenomes (TheMEMOLab/SalmonMicrobialGenomeAtlas_SMGA), a genome-scale metabolic model of Carnobacterium maltaromaticum. It holds 5 reactions and 6 genes.
The model file names no subsystems; reactions are grouped by the subsystem or pathway that their identifiers have in BiGG, VMH, KEGG or MetaCyc, so a group may be only a fragment of its pathway.

- H+ + NADH + 6,7-Dihydrobiopterin <=> NAD+ + Tetrahydrobiopterin in the cytosol. 5 6 7 8 tetrahydrobiopterin NAD plus oxidoreductase (EC 1.5.1.34, 1.6.99.7), encoded by Carnobacterium_maltaromaticum_S41_bc36__testmultiplegenomes.RAST.CDS.3592.
- H+ + NADPH + 6,7-Dihydrobiopterin <=> NADP+ + Tetrahydrobiopterin in the cytosol. 5 6 7 8 tetrahydrobiopterin NADP plus oxidoreductase (EC 1.5.1.34), encoded by Carnobacterium_maltaromaticum_S41_bc36__testmultiplegenomes.RAST.CDS.3592.
- ATP + L-Glutamate + Dihydropteroate => ADP + Phosphate + H+ + 7,8-Dihydrofolate in the cytosol. 7 8 dihydropteroate L glutamate ligase ADP forming (EC 6.3.2.12, 6.3.2.17), encoded by (Carnobacterium_maltaromaticum_S41_bc36__testmultiplegenomes.RAST.CDS.1476 or Carnobacterium_maltaromaticum_S41_bc36__testmultiplegenomes.RAST.CDS.1477) and (Carnobacterium_maltaromaticum_S41_bc36__testmultiplegenomes.RAST.CDS.1477 or Carnobacterium_maltaromaticum_S41_bc36__testmultiplegenomes.RAST.CDS.1476).
- 2,5-Diaminopyrimidine nucleoside triphosphate <=> 2,5-Diamino-6-(5-triphosphoryl-3,4-trihydroxy-2-oxopentyl)- amino-4-oxopyrimidine in the cytosol. 2 5 Diaminopyrimidine nucleoside triphosphate mutase (EC 3.5.4.16), encoded by Carnobacterium_maltaromaticum_S41_bc36__testmultiplegenomes.RAST.CDS.4010.
- 2,5-Diamino-6-(5-triphosphoryl-3,4-trihydroxy-2-oxopentyl)- amino-4-oxopyrimidine => H2O + 2-Amino-4-hydroxy-6-(erythro-1,2,3-trihydroxypropyl)dihydropteridine triphosphate in the cytosol. 2 Amino 4 hydroxy 6 erythro 1 2 3 trihydroxypropyl dihydropteridine triphosphate hydrolase (EC 3.5.4.16), encoded by Carnobacterium_maltaromaticum_S41_bc36__testmultiplegenomes.RAST.CDS.2000 or Carnobacterium_maltaromaticum_S41_bc36__testmultiplegenomes.RAST.CDS.1999.

Genes: Carnobacterium_maltaromaticum_S41_bc36__testmultiplegenomes.RAST.CDS.3592, Carnobacterium_maltaromaticum_S41_bc36__testmultiplegenomes.RAST.CDS.1476, Carnobacterium_maltaromaticum_S41_bc36__testmultiplegenomes.RAST.CDS.1477, Carnobacterium_maltaromaticum_S41_bc36__testmultiplegenomes.RAST.CDS.2000, Carnobacterium_maltaromaticum_S41_bc36__testmultiplegenomes.RAST.CDS.1999, Carnobacterium_maltaromaticum_S41_bc36__testmultiplegenomes.RAST.CDS.4010